Acarbose and validamycin biosynthesis - Streptococcus pneumoniae R6 (avirulent serotype 2)
KEGG pathway spr00525
Organism: Streptococcus pneumoniae R6 (avirulent serotype 2) (Prokaryotes > Bacteria > Bacilli > Streptococcus)
Derived from the reference map by orthology, which does not show that the pathway is active here.
Class: Metabolism > Biosynthesis of other secondary metabolites

Reactions:
D-Glucose 1-phosphate => dTDP-glucose. dTTP + D-Glucose 1-phosphate <=> Diphosphate + dTDP-glucose (R02328, EC 2.7.7.24). Catalysed by glucose-1-phosphate thymidylyltransferase: cps2L (spr0320).
dTDP-glucose => dTDP-4-oxo-6-deoxy-D-glucose. dTDP-glucose <=> dTDP-4-oxo-6-deoxy-D-glucose + H2O (R06513, EC 4.2.1.46). Catalysed by dTDP-glucose 4,6-dehydratase: cpsN (spr0322).
